Lactobacillus sp. HMSC061B07 (Tjmoutinho/Lactobacillus): Taurine and hypotaurine metabolism
Organism: Lactobacillus sp. HMSC061B07
3 reactions and 4 genes.
The model file names no subsystems; reactions are grouped by the subsystem or pathway that their identifiers have in BiGG, VMH, KEGG or MetaCyc, so a group may be only a fragment of its pathway.

reaction | equation | compartment | EC | gene rule | PMID
rxn00225_c: ATP:acetate phosphotransferase | ATP + Acetate <=> ADP + Acetylphosphate | cytosol | 2.7.2.1, 2.7.2.15 | 1739373_._3_._peg_._1105 or 1739373_._3_._peg_._1838 | -
rxn00173_c: acetyl-CoA:phosphate acetyltransferase | Phosphate + Acetyl-CoA <=> CoA + Acetylphosphate | cytosol | 2.3.1.8 | 1739373_._3_._peg_._2383 | -
rxn14301_c: L-arginine:taurine amidinotransferase | L-Arginine + Taurine <=> Ornithine + Taurocyamine | cytosol | 2.1.4.1 | 1739373_._3_._peg_._755 | -

Genes: 1739373_._3_._peg_._1105, 1739373_._3_._peg_._1838, 1739373_._3_._peg_._755, 1739373_._3_._peg_._2383